380_genome (pavan-kumar-s/community_modelling): PWY1YI0-6
Organism: an organism or community that the file does not name
6 reactions and 12 genes.

1. quinone reductase (rxn05747_c0), EC 7.1.1.2, 1.6.5.3
   H+ + NADH + Menaquinone 7 → NAD + mql7  (cytosol)
   Genes: (NODE_1_781727_780069 or NODE_1_783185_782064 or NODE_17_62169_60373 or NODE_27_1799_3469 or NODE_6_212990_214600) and NODE_1_786408_784909 and (NODE_17_60354_58678 or NODE_27_3488_5224 or NODE_4_368363_367248 or NODE_6_216054_217820) and NODE_17_62728_62261

2. quinone reductase (rxn08976_c0), EC 7.1.1.2, 1.6.5.3
   H+ + NADH + 2-Demethylmenaquinone 8 → NAD + 2-Demethylmenaquinol 8  (cytosol)
   Genes: (NODE_1_781727_780069 or NODE_1_783185_782064 or NODE_17_62169_60373 or NODE_27_1799_3469 or NODE_6_212990_214600) and NODE_1_786408_784909 and (NODE_17_60354_58678 or NODE_27_3488_5224 or NODE_4_368363_367248 or NODE_6_216054_217820) and NODE_17_62728_62261

3. Plastoquinol:oxidized-plastocyanin oxidoreductase (rxn11995_c0), EC 7.1.1.6, 1.10.9.1
   Plastoquinol-1 + 2 Oxidized plastocyanin → 2 H+ + 2 Reduced plastocyanin + Plastoquinone-1  (cytosol)
   Genes: NODE_9_65622_67010

4. Plastoquinol:oxidized-plastocyanin oxidoreductase (rxn12059_c0), EC 7.1.1.6, 1.10.9.1
   2 Oxidized plastocyanin + Plastoquinol-9 → 2 H+ + 2 Reduced plastocyanin + Plastoquinone A  (cytosol)
   Genes: NODE_9_65622_67010

5. plastoquinol-plastocyanin reductase (rxn20595_c0), EC 7.1.1.6, 1.10.9.1
   2 H+ [cytosol] + 2 Oxidized-Plastocyanins [cytosol] + (all-E)-2,3-dimethyl-5-(3,7,11,15,19,23,27,31,35-nonamethyl-2,6,10,14,18,22,26,30,34-hexatricontanonaenyl)-1,4-benzenediol [cytosol] → 4 H+ [extracellular space] + (all-E)-2,3-dimethyl-5-(3,7,11,15,19,23,27,31,35-nonamethyl-2,6,10,14,18,22,26,30,34-hexatricontanonaenyl)-2,5-cyclohexadiene-1-4-dione [cytosol] + 2 Plastocyanin-Reduced [cytosol]
   Genes: NODE_9_65622_67010

6. plastoquinol-plastocyanin reductase (rxn37613_c0), EC 7.1.1.6, 1.10.9.1
   2 Oxidized-Plastocyanins + plastoquinol A → 4 H+ + Plastoquinone A + 2 Plastocyanin-Reduced  (cytosol)
   Genes: NODE_9_65622_67010

Genes: NODE_1_781727_780069, NODE_1_783185_782064, NODE_17_62169_60373, NODE_27_1799_3469, NODE_6_212990_214600, NODE_1_786408_784909, NODE_17_60354_58678, NODE_27_3488_5224, NODE_4_368363_367248, NODE_6_216054_217820, NODE_17_62728_62261, NODE_9_65622_67010